KBase model GCF_000294715.1: Pantothenate and CoA biosynthesis
Organism: Bartonella quintana RM-11
11 reactions and 7 genes.
The model file names no subsystems; reactions are grouped by the subsystem or pathway that their identifiers have in BiGG, VMH, KEGG or MetaCyc, so a group may be only a fragment of its pathway.

- CoA + apo-ACP <-> Adenosine 3-5-bisphosphate + ACP in the cytosol. CoA:apo-[acyl-carrier-protein] pantetheinephosphotransferase (EC 2.7.8.-, 2.7.8.7), encoded by RM11_RS02185.
- ATP + PAN <-> ADP + H+ + 4-phosphopantothenate in the cytosol. ATP:pantothenate 4'-phosphotransferase (EC 2.7.1.33), encoded by RM11_RS00950.
- CTP + L-Cysteine + 4-phosphopantothenate -> PPi + CMP + 2 H+ + (R)-4'-Phosphopantothenoyl-L-cysteine in the cytosol. (R)-4'-Phosphopantothenate:L-cysteine ligase (EC 6.3.2.5), encoded by RM11_RS00180.
- H+ + (R)-4'-Phosphopantothenoyl-L-cysteine -> CO2 + Phosphopantetheine in the cytosol. N-[(R)-4'-Phosphopantothenoyl]-L-cysteine carboxy-lyase (EC 4.1.1.36), encoded by RM11_RS00180.
- ATP + Phosphopantetheine <-> PPi + Dephospho-CoA in the cytosol. ATP:pantetheine-4'-phosphate adenylyltransferase (EC 2.7.7.3), encoded by RM11_RS03930.
- ATP + Dephospho-CoA -> ADP + CoA + H+ in the cytosol. ATP:dephospho-CoA 3'-phosphotransferase (EC 2.7.1.24), encoded by RM11_RS00020.
- ATP + L-Cysteine + 4-phosphopantothenate -> PPi + AMP + 2 H+ + (R)-4'-Phosphopantothenoyl-L-cysteine in the cytosol. (R)-4'-Phosphopantothenate:L-cysteine ligase (EC 6.3.2.5, 6.3.2.51), encoded by RM11_RS00180.
- NADP + Pantoate <-> NADPH + H+ + 2-Dehydropantoate in the cytosol. (R)-Pantoate:NADP+ 2-oxidoreductase (EC 1.1.1.169), encoded by RM11_RS04275.
- H2O + 3-Methyl-2-oxobutanoate + 5-10-Methylenetetrahydrofolate <-> Tetrahydrofolate + 2-Dehydropantoate in the cytosol. 5,10-Methylenetetrahydrofolate:3-methyl-2-oxobutanoate hydroxymethyltransferase (EC 2.1.2.11), encoded by RM11_RS02215.
- NADPH + H+ + ALCTT <-> NADP + 2,3-Dihydroxy-isovalerate in the cytosol. 2,3-Dihydroxy-3-methylbutanoate:NADP+ oxidoreductase (isomerizing) (EC 1.1.1.86), encoded by RM11_RS04275.
- 2,3-Dihydroxy-isovalerate -> H2O + 3-Methyl-2-oxobutanoate in the cytosol. 2,3-Dihydroxy-3-methylbutanoate hydro-lyase (EC 4.2.1.9), no gene assigned.

Genes: RM11_RS00180, RM11_RS00020, RM11_RS03930, RM11_RS02185, RM11_RS00950, RM11_RS04275, RM11_RS02215